One subsystem of pairedModel_5D01_Kbase.sbml_AS40_Kbase (ashi198/FBA_analysis), a genome-scale metabolic model of an organism or community that the file does not name: 217 reactions (part 1 of 2).
The model file names no subsystems; reactions are grouped by the subsystem or pathway that their identifiers have in BiGG, VMH, KEGG or MetaCyc, so a group may be only a fragment of its pathway.

- H2O [extracellular space] ⇌ H2O [cytosol_0]. TRANS RXNBWI 115401cemaizeexpOH, no gene assigned. PROTEIN_ASSOCIATION:5D01.fsa_assembly.RAST.CDS.3105
- ATP [cytosol_0] + H2O [cytosol_0] + Phosphate [extracellular space] → H plus [cytosol_0] + ADP [cytosol_0] + 2 Phosphate [cytosol_0]. phosphate transporting ATPase, no gene assigned. PROTEIN_ASSOCIATION:(5D01.fsa_assembly.RAST.CDS.3259 or 5D01.fsa_assembly.RAST.CDS.3258 or 5D01.fsa_assembly.RAST.CDS.3256 or (5D01.fsa_assembly.RAST.CDS.4068 or 5D01.fsa_assembly.RAST.CDS.3468) or 5D01.fsa_assembly.RAST.CDS.3257)
- 2 H plus [cytosol_0] + H2 [cytosol_0] + Ubiquinone 8 [cytosol_0] → 2 H plus [extracellular space] + Ubiquinol 8 [cytosol_0]. hydrogenase ubiquinone 8 2 protons periplasm, no gene assigned. PROTEIN_ASSOCIATION:(5D01.fsa_assembly.RAST.CDS.3916 and 5D01.fsa_assembly.RAST.CDS.3320)
- H plus [extracellular space] + Fumarate [extracellular space] → H plus [cytosol_0] + Fumarate [cytosol_0]. Transport of dicarboxylates extracellular, no gene assigned. PROTEIN_ASSOCIATION:(5D01.fsa_assembly.RAST.CDS.3357 or 5D01.fsa_assembly.RAST.CDS.2480 or 5D01.fsa_assembly.RAST.CDS.3594 or 5D01.fsa_assembly.RAST.CDS.3795 or 5D01.fsa_assembly.RAST.CDS.3088 or 5D01.fsa_assembly.RAST.CDS.3723 or 5D01.fsa_assembly.RAST.CDS.3767 or 5D01.fsa_assembly.RAST.CDS.2394 or 5D01.fsa_assembly.RAST.CDS.88 or 5D01.fsa_assembly.RAST.CDS.3735 or 5D01.fsa_assembly.RAST.CDS.105)
- 3 H plus [cytosol_0] + Ubiquinone 8 [cytosol_0] + Formate [cytosol_0] → 2 H plus [extracellular space] + CO2 [cytosol_0] + Ubiquinol 8 [cytosol_0]. formate dehydrogenase quinone 8 2 protons, no gene assigned. PROTEIN_ASSOCIATION:5D01.fsa_assembly.RAST.CDS.443
- 2 H plus [extracellular space] + NADH [cytosol_0] + NADP [cytosol_0] → 2 H plus [cytosol_0] + NAD [cytosol_0] + NADPH [cytosol_0]. NADP transhydrogenase periplasm, no gene assigned. PROTEIN_ASSOCIATION:(5D01.fsa_assembly.RAST.CDS.383 or 5D01.fsa_assembly.RAST.CDS.382 or 5D01.fsa_assembly.RAST.CDS.382)
- 4.5 H plus [cytosol_0] + NADH [cytosol_0] + Ubiquinone 8 [cytosol_0] → 3.5 H plus [extracellular space] + NAD [cytosol_0] + Ubiquinol 8 [cytosol_0]. NADH dehydrogenase ubiquinone 8 35 protons, no gene assigned. PROTEIN_ASSOCIATION:(5D01.fsa_assembly.RAST.CDS.3511 and 5D01.fsa_assembly.RAST.CDS.3518 and 5D01.fsa_assembly.RAST.CDS.3526 and 5D01.fsa_assembly.RAST.CDS.3515 and 5D01.fsa_assembly.RAST.CDS.3524 and 5D01.fsa_assembly.RAST.CDS.3520 and 5D01.fsa_assembly.RAST.CDS.3510 and 5D01.fsa_assembly.RAST.CDS.3521 and 5D01.fsa_assembly.RAST.CDS.3525 and 5D01.fsa_assembly.RAST.CDS.3527 and 5D01.fsa_assembly.RAST.CDS.3508 and 5D01.fsa_assembly.RAST.CDS.3509 and 5D01.fsa_assembly.RAST.CDS.3528 and 5D01.fsa_assembly.RAST.CDS.3513)
- ADP [cytosol_0] + Phosphate [cytosol_0] + 4 H plus [extracellular space] ⇌ 3 H plus [cytosol_0] + ATP [cytosol_0] + H2O [cytosol_0]. F1 ATPase, no gene assigned. PROTEIN_ASSOCIATION:((5D01.fsa_assembly.RAST.CDS.3425 and (5D01.fsa_assembly.RAST.CDS.804 or 5D01.fsa_assembly.RAST.CDS.3427) and 5D01.fsa_assembly.RAST.CDS.3426 and 5D01.fsa_assembly.RAST.CDS.3424 and 5D01.fsa_assembly.RAST.CDS.3423 and 5D01.fsa_assembly.RAST.CDS.3422) or (5D01.fsa_assembly.RAST.CDS.807 or 5D01.fsa_assembly.RAST.CDS.808) or 5D01.fsa_assembly.RAST.CDS.806 or 5D01.fsa_assembly.RAST.CDS.805)
- H plus [cytosol_0] + Na plus [extracellular space] ⇌ H plus [extracellular space] + Na plus [cytosol_0]. TRANS RXNBWI 115525cemaizeexpNA plus, no gene assigned. PROTEIN_ASSOCIATION:((5D01.fsa_assembly.RAST.CDS.3969 or 5D01.fsa_assembly.RAST.CDS.4039 or 5D01.fsa_assembly.RAST.CDS.236) or 5D01.fsa_assembly.RAST.CDS.2118)
- 3 H plus [extracellular space] + Nitrate [cytosol_0] + Cytochrome C red [cytosol_0] → H2O [cytosol_0] + Nitrite [cytosol_0] + Cytochrome C ox [cytosol_0]. Nitrate reductase cytochrome c type 2 protons translocated, no gene assigned. PROTEIN_ASSOCIATION:(5D01.fsa_assembly.RAST.CDS.2586 or 5D01.fsa_assembly.RAST.CDS.2587 or 5D01.fsa_assembly.RAST.CDS.2584 or 5D01.fsa_assembly.RAST.CDS.2585 or 5D01.fsa_assembly.RAST.CDS.189 or 5D01.fsa_assembly.RAST.CDS.2583 or 5D01.fsa_assembly.RAST.CDS.188 or 5D01.fsa_assembly.RAST.CDS.190)
- H plus [extracellular space] + Succinate [extracellular space] ⇌ H plus [cytosol_0] + Succinate [cytosol_0]. Transport of succinate extracellular, no gene assigned. PROTEIN_ASSOCIATION:(5D01.fsa_assembly.RAST.CDS.2394 or 5D01.fsa_assembly.RAST.CDS.3795 or 5D01.fsa_assembly.RAST.CDS.3088 or 5D01.fsa_assembly.RAST.CDS.3723 or 5D01.fsa_assembly.RAST.CDS.3767 or 5D01.fsa_assembly.RAST.CDS.2480 or 5D01.fsa_assembly.RAST.CDS.3594 or 5D01.fsa_assembly.RAST.CDS.3357 or 5D01.fsa_assembly.RAST.CDS.3735 or 5D01.fsa_assembly.RAST.CDS.105 or 5D01.fsa_assembly.RAST.CDS.88)
- 2 H plus [cytosol_0] + Menaquinol 8 [cytosol_0] + Nitrate [cytosol_0] → 2 H plus [extracellular space] + H2O [cytosol_0] + Nitrite [cytosol_0] + Menaquinone 8 [cytosol_0]. Nitrate reductase Menaquinol 8 periplasm, no gene assigned. PROTEIN_ASSOCIATION:(5D01.fsa_assembly.RAST.CDS.190 or 5D01.fsa_assembly.RAST.CDS.188)
- H plus [extracellular space] + K plus [extracellular space] ⇌ H plus [cytosol_0] + K plus [cytosol_0]. TRANS RXN 3ce, no gene assigned. PROTEIN_ASSOCIATION:(5D01.fsa_assembly.RAST.CDS.1357 or (5D01.fsa_assembly.RAST.CDS.2678 or 5D01.fsa_assembly.RAST.CDS.1358))
- 2 H plus [cytosol_0] + Ubiquinol 8 [cytosol_0] + Nitrate [cytosol_0] → 2 H plus [extracellular space] + H2O [cytosol_0] + Ubiquinone 8 [cytosol_0] + Nitrite [cytosol_0]. Nitrate reductase Ubiquinol 8 periplasm, no gene assigned. PROTEIN_ASSOCIATION:(5D01.fsa_assembly.RAST.CDS.188 or (5D01.fsa_assembly.RAST.CDS.2584 and 5D01.fsa_assembly.RAST.CDS.2587 and 5D01.fsa_assembly.RAST.CDS.2586 and 5D01.fsa_assembly.RAST.CDS.2585))
- H plus [extracellular space] + L Alanine [extracellular space] ⇌ H plus [cytosol_0] + L Alanine [cytosol_0]. TRANS RXNBWI 115637cemaizeexpL ALPHA ALANINE, no gene assigned. PROTEIN_ASSOCIATION:5D01.fsa_assembly.RAST.CDS.2409
- Na plus [extracellular space] + L Alanine [extracellular space] ⇌ L Alanine [cytosol_0] + Na plus [cytosol_0]. Alanine Sodium symporter, no gene assigned. PROTEIN_ASSOCIATION:5D01.fsa_assembly.RAST.CDS.2409
- L Glutamate [extracellular space] + Na plus [extracellular space] ⇌ L Glutamate [cytosol_0] + Na plus [cytosol_0]. Na plus glutamate symport, no gene assigned. PROTEIN_ASSOCIATION:5D01.fsa_assembly.RAST.CDS.2684
- H plus [extracellular space] + L Glutamate [extracellular space] ⇌ H plus [cytosol_0] + L Glutamate [cytosol_0]. TRANS RXNBWI 115637cemaizeexpGLT, no gene assigned. PROTEIN_ASSOCIATION:Unknown
- 4 H plus [cytosol_0] + 0.5 O2 [cytosol_0] + cytochrome bd red [cytosol_0] → 2 H plus [extracellular space] + H2O [cytosol_0] + cytochrome bd ox [cytosol_0]. cytochrome bd oxidase 2 protons translocated, no gene assigned. PROTEIN_ASSOCIATION:Unknown
- H plus [extracellular space] + XAN [extracellular space] ⇌ H plus [cytosol_0] + XAN [cytosol_0]. TRANS RXN 206ce, no gene assigned. PROTEIN_ASSOCIATION:5D01.fsa_assembly.RAST.CDS.1298
- PPi [cytosol_0] + H plus [cytosol_0] → H plus [extracellular space] + PPi [extracellular space]. phosphate ABC transporter permease protein, no gene assigned. PROTEIN_ASSOCIATION:5D01.fsa_assembly.RAST.CDS.2544
- H plus [extracellular space] + D Alanine [extracellular space] ⇌ H plus [cytosol_0] + D Alanine [cytosol_0]. D alanine transport via proton symport, no gene assigned. PROTEIN_ASSOCIATION:5D01.fsa_assembly.RAST.CDS.2409
- 2.5 H plus [cytosol_0] + Ubiquinol 8 [cytosol_0] + 0.5 O2 [cytosol_0] → 2.5 H plus [extracellular space] + H2O [cytosol_0] + Ubiquinone 8 [cytosol_0]. cytochrome oxidase bo3 ubiquinol 8 25 protons, no gene assigned. PROTEIN_ASSOCIATION:((5D01.fsa_assembly.RAST.CDS.3320 and 5D01.fsa_assembly.RAST.CDS.3321) or 5D01.fsa_assembly.RAST.CDS.1052 or (5D01.fsa_assembly.RAST.CDS.2963 and (5D01.fsa_assembly.RAST.CDS.2964 or 5D01.fsa_assembly.RAST.CDS.3917)))
- H plus [extracellular space] + K plus [extracellular space] + Zn2 plus [cytosol_0] ⇌ H plus [cytosol_0] + K plus [cytosol_0] + Zn2 plus [extracellular space]. ZN2t4, no gene assigned. PROTEIN_ASSOCIATION:(5D01.fsa_assembly.RAST.CDS.3866 or 5D01.fsa_assembly.RAST.CDS.3921)
- ATP [cytosol_0] + H2O [cytosol_0] + Zn2 plus [extracellular space] → H plus [cytosol_0] + ADP [cytosol_0] + Phosphate [cytosol_0] + Zn2 plus [cytosol_0]. zinc transport via ABC system, no gene assigned. PROTEIN_ASSOCIATION:(5D01.fsa_assembly.RAST.CDS.2072 or (5D01.fsa_assembly.RAST.CDS.3408 or 5D01.fsa_assembly.RAST.CDS.2074) or 5D01.fsa_assembly.RAST.CDS.2071)
- H plus [cytosol_0] + Phosphate [cytosol_0] → H plus [extracellular space] + Phosphate [extracellular space]. Inorganic phosphate transporter, no gene assigned. PROTEIN_ASSOCIATION:5D01.fsa_assembly.RAST.CDS.2544
- H plus [extracellular space] + Cd2 plus [cytosol_0] + K plus [extracellular space] ⇌ H plus [cytosol_0] + Cd2 plus [extracellular space] + K plus [cytosol_0]. cadminum transport out via antiport, no gene assigned. PROTEIN_ASSOCIATION:(5D01.fsa_assembly.RAST.CDS.3921 or 5D01.fsa_assembly.RAST.CDS.3866)
- 2 H plus [cytosol_0] + 0.5 O2 [cytosol_0] + Menaquinol 8 [cytosol_0] → 2 H plus [extracellular space] + H2O [cytosol_0] + Menaquinone 8 [cytosol_0]. cytochrome oxidase bd menaquinol 8 2 protons periplasm, no gene assigned. PROTEIN_ASSOCIATION:((5D01.fsa_assembly.RAST.CDS.3917 or 5D01.fsa_assembly.RAST.CDS.2964) or 5D01.fsa_assembly.RAST.CDS.3320 or 5D01.fsa_assembly.RAST.CDS.2963 or 5D01.fsa_assembly.RAST.CDS.3321 or 5D01.fsa_assembly.RAST.CDS.1052)
- H plus [extracellular space] + Sulfate [extracellular space] ⇌ H plus [cytosol_0] + Sulfate [cytosol_0]. sulfate transport in via proton symport, no gene assigned. PROTEIN_ASSOCIATION:(5D01.fsa_assembly.RAST.CDS.583 or 5D01.fsa_assembly.RAST.CDS.1092 or 5D01.fsa_assembly.RAST.CDS.305)
- 6 H plus [cytosol_0] + 0.5 O2 [cytosol_0] + 2 Cytochrome c2 plus [cytosol_0] → 4 H plus [extracellular space] + H2O [cytosol_0] + 2 Cytochrome c3 plus [cytosol_0]. cytochrome c oxidase H plus e 2, no gene assigned. PROTEIN_ASSOCIATION:(5D01.fsa_assembly.RAST.CDS.288 and 5D01.fsa_assembly.RAST.CDS.4119 and 5D01.fsa_assembly.RAST.CDS.292)
- H plus [extracellular space] + Choline [extracellular space] ⇌ H plus [cytosol_0] + Choline [cytosol_0]. TRANS RXN 99cp, no gene assigned. PROTEIN_ASSOCIATION:(5D01.fsa_assembly.RAST.CDS.514 or 5D01.fsa_assembly.RAST.CDS.2763)
- H plus [extracellular space] + Uracil [extracellular space] ⇌ H plus [cytosol_0] + Uracil [cytosol_0]. Uracil permease, no gene assigned. PROTEIN_ASSOCIATION:5D01.fsa_assembly.RAST.CDS.1298
- H plus [extracellular space] + L Lysine [cytosol_0] ⇌ H plus [cytosol_0] + L Lysine [extracellular space]. L lysine transport out via proton antiport reversible, no gene assigned. PROTEIN_ASSOCIATION:(5D01.fsa_assembly.RAST.CDS.302 or 5D01.fsa_assembly.RAST.CDS.609)
- ATP [cytosol_0] + H2O [cytosol_0] + L Lysine [extracellular space] → H plus [cytosol_0] + ADP [cytosol_0] + Phosphate [cytosol_0] + L Lysine [cytosol_0]. ATP phosphohydrolase polar amino acid importing, no gene assigned. PROTEIN_ASSOCIATION:(5D01.fsa_assembly.RAST.CDS.3677 or 5D01.fsa_assembly.RAST.CDS.3680)
- H plus [extracellular space] + L Methionine [extracellular space] ⇌ H plus [cytosol_0] + L Methionine [cytosol_0]. TRANS RXNBWI 115637cemaizeexpMET, no gene assigned. PROTEIN_ASSOCIATION:Unknown
- H plus [extracellular space] + Riboflavin [extracellular space] ⇌ H plus [cytosol_0] + Riboflavin [cytosol_0]. riboflavin transport in via proton symport, no gene assigned. PROTEIN_ASSOCIATION:Unknown
- H plus [extracellular space] + L Glutamine [extracellular space] ⇌ H plus [cytosol_0] + L Glutamine [cytosol_0]. TRANS RXNBWI 115637cemaizeexpGLN, no gene assigned. PROTEIN_ASSOCIATION:Unknown
- H plus [extracellular space] + L Valine [extracellular space] ⇌ H plus [cytosol_0] + L Valine [cytosol_0]. TRANS RXNBWI 115637cemaizeexpVAL, no gene assigned. PROTEIN_ASSOCIATION:Unknown
- H plus [extracellular space] + Folate [extracellular space] ⇌ H plus [cytosol_0] + Folate [cytosol_0]. folate transport via proton simport, no gene assigned. PROTEIN_ASSOCIATION:Unknown
- H plus [extracellular space] + S Adenosyl L methionine [extracellular space] ⇌ H plus [cytosol_0] + S Adenosyl L methionine [cytosol_0]. S adenosylmethionine permease SAM3, no gene assigned. PROTEIN_ASSOCIATION:Unknown
- H plus [extracellular space] + Spermidine [cytosol_0] ⇌ H plus [cytosol_0] + Spermidine [extracellular space]. spermidine transport in via proton antiport, no gene assigned. PROTEIN_ASSOCIATION:Unknown
- H plus [extracellular space] + BIOT [extracellular space] ⇌ H plus [cytosol_0] + BIOT [cytosol_0]. Biotin uptake, no gene assigned. PROTEIN_ASSOCIATION:Unknown
- H plus [extracellular space] + Glycine [extracellular space] ⇌ H plus [cytosol_0] + Glycine [cytosol_0]. TRANS RXNBWI 115637cemaizeexpGLY, no gene assigned. PROTEIN_ASSOCIATION:Unknown
- H plus [extracellular space] + L Isoleucine [extracellular space] ⇌ H plus [cytosol_0] + L Isoleucine [cytosol_0]. TRANS RXNBWI 115637cemaizeexpILE, no gene assigned. PROTEIN_ASSOCIATION:Unknown
- H plus [extracellular space] + L Aspartate [extracellular space] ⇌ H plus [cytosol_0] + L Aspartate [cytosol_0]. TRANS RXNBWI 115637cemaizeexpL ASPARTATE, no gene assigned. PROTEIN_ASSOCIATION:Unknown
- H plus [extracellular space] + L Leucine [extracellular space] ⇌ H plus [cytosol_0] + L Leucine [cytosol_0]. TRANS RXNBWI 115637cemaizeexpLEU, no gene assigned. PROTEIN_ASSOCIATION:Unknown
- H plus [extracellular space] + L Phenylalanine [extracellular space] ⇌ H plus [cytosol_0] + L Phenylalanine [cytosol_0]. TRANS RXNBWI 115637cemaizeexpPHE, no gene assigned. PROTEIN_ASSOCIATION:Unknown
- H plus [extracellular space] + L Asparagine [extracellular space] ⇌ H plus [cytosol_0] + L Asparagine [cytosol_0]. TRANS RXNBWI 115637cemaizeexpASN, no gene assigned. PROTEIN_ASSOCIATION:Unknown
- H plus [extracellular space] + L Histidine [extracellular space] ⇌ H plus [cytosol_0] + L Histidine [cytosol_0]. TRANS RXNBWI 115637cemaizeexpHIS, no gene assigned. PROTEIN_ASSOCIATION:Unknown
- H plus [extracellular space] + L Tyrosine [extracellular space] ⇌ H plus [cytosol_0] + L Tyrosine [cytosol_0]. TRANS RXNBWI 115637cemaizeexpTYR, no gene assigned. PROTEIN_ASSOCIATION:Unknown
- H plus [extracellular space] + L Tryptophan [extracellular space] ⇌ H plus [cytosol_0] + L Tryptophan [cytosol_0]. TRANS RXNBWI 115637cemaizeexpTRP, no gene assigned. PROTEIN_ASSOCIATION:Unknown
- H plus [extracellular space] + Thiamin [extracellular space] ⇌ H plus [cytosol_0] + Thiamin [cytosol_0]. Thiamine transporter, no gene assigned. PROTEIN_ASSOCIATION:Unknown
- H plus [extracellular space] + L Proline [extracellular space] ⇌ H plus [cytosol_0] + L Proline [cytosol_0]. TRANS RXNBWI 115637cemaizeexpPRO, no gene assigned. PROTEIN_ASSOCIATION:Unknown
- H plus [extracellular space] + L Arginine [extracellular space] ⇌ H plus [cytosol_0] + L Arginine [cytosol_0]. TRANS RXNBWI 115637cemaizeexpARG, no gene assigned. PROTEIN_ASSOCIATION:Unknown
- Ornithine [cytosol_0] + L Arginine [extracellular space] ⇌ Ornithine [extracellular space] + L Arginine [cytosol_0]. arginineornithine antiporter periplasm, no gene assigned. PROTEIN_ASSOCIATION:(5D01.fsa_assembly.RAST.CDS.1855 or 5D01.fsa_assembly.RAST.CDS.4257)
- ATP [cytosol_0] + H2O [cytosol_0] + Ornithine [extracellular space] → H plus [cytosol_0] + ADP [cytosol_0] + Phosphate [cytosol_0] + Ornithine [cytosol_0]. ornithine transport via ABC system, no gene assigned. PROTEIN_ASSOCIATION:(5D01.fsa_assembly.RAST.CDS.3677 or 5D01.fsa_assembly.RAST.CDS.3680)
- H plus [extracellular space] + L Cysteine [extracellular space] ⇌ H plus [cytosol_0] + L Cysteine [cytosol_0]. TRANS RXNBWI 115637cemaizeexpCYS, no gene assigned. PROTEIN_ASSOCIATION:Unknown
- H plus [extracellular space] + Putrescine [extracellular space] ⇌ H plus [cytosol_0] + Putrescine [cytosol_0]. Transport of putrescine extracellular, no gene assigned. PROTEIN_ASSOCIATION:Unknown
- H plus [extracellular space] + L Threonine [extracellular space] ⇌ H plus [cytosol_0] + L Threonine [cytosol_0]. TRANS RXNBWI 115637cemaizeexpTHR, no gene assigned. PROTEIN_ASSOCIATION:Unknown
- ATP [cytosol_0] + H2O [cytosol_0] + Cbl [extracellular space] ⇌ H plus [cytosol_0] + ADP [cytosol_0] + Phosphate [cytosol_0] + Cbl [cytosol_0]. ABC 5 RXNcp, no gene assigned. PROTEIN_ASSOCIATION:Unknown
- H plus [extracellular space] + PAN [extracellular space] ⇌ H plus [cytosol_0] + PAN [cytosol_0]. Pantothenate reversible transport via proton symport, no gene assigned. PROTEIN_ASSOCIATION:Unknown
- H plus [extracellular space] + L Serine [extracellular space] ⇌ H plus [cytosol_0] + L Serine [cytosol_0]. TRANS RXNBWI 115637cemaizeexpSER, no gene assigned. PROTEIN_ASSOCIATION:Unknown
- H plus [cytosol_0] + Ca2 plus [extracellular space] → H plus [extracellular space] + Ca2 plus [cytosol_0]. calcium transport inout via proton antiporter, no gene assigned. PROTEIN_ASSOCIATION:Unknown
- H plus [cytosol_0] + 2 Cl [extracellular space] → H plus [extracellular space] + 2 Cl [cytosol_0]. Chlorideproton antiport, no gene assigned. PROTEIN_ASSOCIATION:Unknown
- ATP [cytosol_0] + H2O [cytosol_0] + Spermidine [extracellular space] → H plus [cytosol_0] + ADP [cytosol_0] + Phosphate [cytosol_0] + Spermidine [cytosol_0]. spermidine transport via ABC system, no gene assigned. PROTEIN_ASSOCIATION:((5D01.fsa_assembly.RAST.CDS.3019 and 5D01.fsa_assembly.RAST.CDS.3018 and 5D01.fsa_assembly.RAST.CDS.3020) or (5D01.fsa_assembly.RAST.CDS.19 or 5D01.fsa_assembly.RAST.CDS.3824) or (5D01.fsa_assembly.RAST.CDS.3825 or 5D01.fsa_assembly.RAST.CDS.20) or (5D01.fsa_assembly.RAST.CDS.3822 or 5D01.fsa_assembly.RAST.CDS.21) or (5D01.fsa_assembly.RAST.CDS.3823 or 5D01.fsa_assembly.RAST.CDS.18))
- K plus [cytosol_0] → K plus [extracellular space]. TRANS RXN 187ce, no gene assigned. PROTEIN_ASSOCIATION:(5D01.fsa_assembly.RAST.CDS.3177 or 5D01.fsa_assembly.RAST.CDS.2048 or 5D01.fsa_assembly.RAST.CDS.1704 or 5D01.fsa_assembly.RAST.CDS.1612 or 5D01.fsa_assembly.RAST.CDS.2198)
- Ubiquinol 8 [cytosol_0] + cytochrome bd ox [cytosol_0] → 2 H plus [extracellular space] + Ubiquinone 8 [cytosol_0] + cytochrome bd red [cytosol_0]. cytochrome bd reductase ubiquinol 2 protons, no gene assigned. PROTEIN_ASSOCIATION:Unknown
- 3 Na plus [extracellular space] + Phosphate [extracellular space] → Phosphate [cytosol_0] + 3 Na plus [cytosol_0]. phosphate transport inout via three Na plus symporter, no gene assigned. PROTEIN_ASSOCIATION:5D01.fsa_assembly.RAST.CDS.1621
- O2 [extracellular space] → O2 [cytosol_0]. TRANS RXNAVI 26568ce, no gene assigned. PROTEIN_ASSOCIATION:Unknown
- CO2 [extracellular space] ⇌ CO2 [cytosol_0]. CO2 transporter via diffusion, no gene assigned. PROTEIN_ASSOCIATION:Unknown
- Phosphoenolpyruvate [cytosol_0] + D Glucose [extracellular space] → Pyruvate [cytosol_0] + D glucose 6 phosphate [cytosol_0]. D glucose transport via PEP Pyr PTS, no gene assigned. PROTEIN_ASSOCIATION:Unknown
- ATP [cytosol_0] + H2O [cytosol_0] + Pb [cytosol_0] → H plus [cytosol_0] + ADP [cytosol_0] + Phosphate [cytosol_0] + Pb [extracellular space]. Lead Pb plus 2 ABC transporter, no gene assigned. PROTEIN_ASSOCIATION:(5D01.fsa_assembly.RAST.CDS.3867 or 5D01.fsa_assembly.RAST.CDS.3898 or 5D01.fsa_assembly.RAST.CDS.4103 or 5D01.fsa_assembly.RAST.CDS.181 or 5D01.fsa_assembly.RAST.CDS.3938)
- ATP [cytosol_0] + H2O [cytosol_0] + Xylose [extracellular space] → H plus [cytosol_0] + ADP [cytosol_0] + Phosphate [cytosol_0] + Xylose [cytosol_0]. D xylose transport via ABC system, no gene assigned. PROTEIN_ASSOCIATION:(5D01.fsa_assembly.RAST.CDS.79 or 5D01.fsa_assembly.RAST.CDS.77 or 5D01.fsa_assembly.RAST.CDS.78)
- ATP [cytosol_0] + H2O [cytosol_0] + Cd2 plus [cytosol_0] → H plus [cytosol_0] + ADP [cytosol_0] + Phosphate [cytosol_0] + Cd2 plus [extracellular space]. Cadmium translocating P type ATPase, no gene assigned. PROTEIN_ASSOCIATION:(5D01.fsa_assembly.RAST.CDS.3867 or 5D01.fsa_assembly.RAST.CDS.181 or 5D01.fsa_assembly.RAST.CDS.3938 or 5D01.fsa_assembly.RAST.CDS.4103 or 5D01.fsa_assembly.RAST.CDS.3898)
- ATP [cytosol_0] + H2O [cytosol_0] + Urea [extracellular space] → H plus [cytosol_0] + ADP [cytosol_0] + Phosphate [cytosol_0] + Urea [cytosol_0]. Urea ABC transport, no gene assigned. PROTEIN_ASSOCIATION:(5D01.fsa_assembly.RAST.CDS.1643 or 5D01.fsa_assembly.RAST.CDS.1642 or 5D01.fsa_assembly.RAST.CDS.1645 or 5D01.fsa_assembly.RAST.CDS.1644 or 5D01.fsa_assembly.RAST.CDS.1646)
- ATP [cytosol_0] + H2O [cytosol_0] + L Leucine [extracellular space] → H plus [cytosol_0] + ADP [cytosol_0] + Phosphate [cytosol_0] + L Leucine [cytosol_0]. nonpolar amino acid transporting ATPase, no gene assigned. PROTEIN_ASSOCIATION:(5D01.fsa_assembly.RAST.CDS.465 or 5D01.fsa_assembly.RAST.CDS.3204 or 5D01.fsa_assembly.RAST.CDS.3205 or 5D01.fsa_assembly.RAST.CDS.2913 or 5D01.fsa_assembly.RAST.CDS.742 or 5D01.fsa_assembly.RAST.CDS.2909 or (5D01.fsa_assembly.RAST.CDS.3275 or 5D01.fsa_assembly.RAST.CDS.462 or 5D01.fsa_assembly.RAST.CDS.1487) or (5D01.fsa_assembly.RAST.CDS.4252 or 5D01.fsa_assembly.RAST.CDS.1739 or 5D01.fsa_assembly.RAST.CDS.3202 or 5D01.fsa_assembly.RAST.CDS.1484 or 5D01.fsa_assembly.RAST.CDS.3273) or (5D01.fsa_assembly.RAST.CDS.3276 or 5D01.fsa_assembly.RAST.CDS.463 or 5D01.fsa_assembly.
- ATP [cytosol_0] + H2O [cytosol_0] + Cys Gly [extracellular space] → H plus [cytosol_0] + ADP [cytosol_0] + Phosphate [cytosol_0] + Cys Gly [cytosol_0]. oligopeptide transporting ATPase, no gene assigned. PROTEIN_ASSOCIATION:5D01.fsa_assembly.RAST.CDS.3616
- NH3 [extracellular space] ⇌ NH3 [cytosol_0]. TRANS RXN 173ce, no gene assigned. PROTEIN_ASSOCIATION:(5D01.fsa_assembly.RAST.CDS.56 or 5D01.fsa_assembly.RAST.CDS.1346 or 5D01.fsa_assembly.RAST.CDS.677)
- ATP [cytosol_0] + H2O [cytosol_0] + Ni2 plus [extracellular space] → H plus [cytosol_0] + ADP [cytosol_0] + Phosphate [cytosol_0] + Ni2 plus [cytosol_0]. nickel transport via ABC system, no gene assigned. PROTEIN_ASSOCIATION:((5D01.fsa_assembly.RAST.CDS.4148 or 5D01.fsa_assembly.RAST.CDS.2868 or 5D01.fsa_assembly.RAST.CDS.2046 or 5D01.fsa_assembly.RAST.CDS.1876) or (5D01.fsa_assembly.RAST.CDS.2870 or 5D01.fsa_assembly.RAST.CDS.1878 or 5D01.fsa_assembly.RAST.CDS.389 or 5D01.fsa_assembly.RAST.CDS.2044 or 5D01.fsa_assembly.RAST.CDS.4150) or (5D01.fsa_assembly.RAST.CDS.2047 or 5D01.fsa_assembly.RAST.CDS.2869 or 5D01.fsa_assembly.RAST.CDS.1877 or 5D01.fsa_assembly.RAST.CDS.4149))
- ATP [cytosol_0] + H2O [cytosol_0] + L Histidine [extracellular space] → H plus [cytosol_0] + ADP [cytosol_0] + Phosphate [cytosol_0] + L Histidine [cytosol_0]. ATP phosphohydrolase polar amino acid importing, no gene assigned. PROTEIN_ASSOCIATION:(5D01.fsa_assembly.RAST.CDS.3680 or 5D01.fsa_assembly.RAST.CDS.3677)
- ATP [cytosol_0] + H2O [cytosol_0] + Taurine [extracellular space] → H plus [cytosol_0] + ADP [cytosol_0] + Phosphate [cytosol_0] + Taurine [cytosol_0]. ATP phosphohydrolase taurine importing, no gene assigned. PROTEIN_ASSOCIATION:(5D01.fsa_assembly.RAST.CDS.668 or 5D01.fsa_assembly.RAST.CDS.669 or 5D01.fsa_assembly.RAST.CDS.670)
- ATP [cytosol_0] + H2O [cytosol_0] + Butyro betaine [extracellular space] → H plus [cytosol_0] + ADP [cytosol_0] + Phosphate [cytosol_0] + Butyro betaine [cytosol_0]. Butyro betaine ABC transport, no gene assigned. PROTEIN_ASSOCIATION:(5D01.fsa_assembly.RAST.CDS.563 and 5D01.fsa_assembly.RAST.CDS.564 and 5D01.fsa_assembly.RAST.CDS.565)
- ATP [cytosol_0] + H2O [cytosol_0] + Putrescine [extracellular space] → H plus [cytosol_0] + ADP [cytosol_0] + Phosphate [cytosol_0] + Putrescine [cytosol_0]. putrescine transport via ABC system, no gene assigned. PROTEIN_ASSOCIATION:((5D01.fsa_assembly.RAST.CDS.3020 and 5D01.fsa_assembly.RAST.CDS.3018 and 5D01.fsa_assembly.RAST.CDS.3019) or (5D01.fsa_assembly.RAST.CDS.19 or 5D01.fsa_assembly.RAST.CDS.3824) or (5D01.fsa_assembly.RAST.CDS.20 or 5D01.fsa_assembly.RAST.CDS.3825) or (5D01.fsa_assembly.RAST.CDS.21 or 5D01.fsa_assembly.RAST.CDS.3822) or (5D01.fsa_assembly.RAST.CDS.3823 or 5D01.fsa_assembly.RAST.CDS.18) or 5D01.fsa_assembly.RAST.CDS.3017)
- ATP [cytosol_0] + H2O [cytosol_0] + L Asparagine [extracellular space] → H plus [cytosol_0] + ADP [cytosol_0] + Phosphate [cytosol_0] + L Asparagine [cytosol_0]. L asparagine transport via ABC system periplasm, no gene assigned. PROTEIN_ASSOCIATION:(5D01.fsa_assembly.RAST.CDS.885 or 5D01.fsa_assembly.RAST.CDS.884 or 5D01.fsa_assembly.RAST.CDS.882 or 5D01.fsa_assembly.RAST.CDS.883)
- ATP [cytosol_0] + H2O [cytosol_0] + Heme [extracellular space] → H plus [cytosol_0] + ADP [cytosol_0] + Phosphate [cytosol_0] + Heme [cytosol_0]. Heme transport via ABC system, no gene assigned. PROTEIN_ASSOCIATION:(5D01.fsa_assembly.RAST.CDS.2329 or 5D01.fsa_assembly.RAST.CDS.2331 or 5D01.fsa_assembly.RAST.CDS.2330)
- ATP [cytosol_0] + H2O [cytosol_0] + L Aspartate [extracellular space] → H plus [cytosol_0] + ADP [cytosol_0] + Phosphate [cytosol_0] + L Aspartate [cytosol_0]. ATP phosphohydrolase polar amino acid importing, no gene assigned. PROTEIN_ASSOCIATION:(5D01.fsa_assembly.RAST.CDS.884 or 5D01.fsa_assembly.RAST.CDS.882 or 5D01.fsa_assembly.RAST.CDS.885 or 5D01.fsa_assembly.RAST.CDS.883)
- ATP [cytosol_0] + H2O [cytosol_0] + Thyminose [extracellular space] → H plus [cytosol_0] + ADP [cytosol_0] + Phosphate [cytosol_0] + Thyminose [cytosol_0]. monosaccharide transporting ATPase, no gene assigned. PROTEIN_ASSOCIATION:5D01.fsa_assembly.RAST.CDS.4154
- ATP [cytosol_0] + H2O [cytosol_0] + Maltose [extracellular space] → H plus [cytosol_0] + ADP [cytosol_0] + Phosphate [cytosol_0] + Maltose [cytosol_0]. TRANS RXNAVI 26732cebrachyexpCPD 3609, no gene assigned. PROTEIN_ASSOCIATION:((5D01.fsa_assembly.RAST.CDS.2447 or 5D01.fsa_assembly.RAST.CDS.1754) or (5D01.fsa_assembly.RAST.CDS.1754 or 5D01.fsa_assembly.RAST.CDS.2446))
- ATP [cytosol_0] + H2O [cytosol_0] + L Glutamate [extracellular space] → H plus [cytosol_0] + ADP [cytosol_0] + Phosphate [cytosol_0] + L Glutamate [cytosol_0]. ATP phosphohydrolase polar amino acid importing, no gene assigned. PROTEIN_ASSOCIATION:(5D01.fsa_assembly.RAST.CDS.884 or 5D01.fsa_assembly.RAST.CDS.882 or 5D01.fsa_assembly.RAST.CDS.885 or 5D01.fsa_assembly.RAST.CDS.883)
- ATP [cytosol_0] + H2O [cytosol_0] + BET [extracellular space] → H plus [cytosol_0] + ADP [cytosol_0] + Phosphate [cytosol_0] + BET [cytosol_0]. Glycine betaine transport via ABC system, no gene assigned. PROTEIN_ASSOCIATION:((5D01.fsa_assembly.RAST.CDS.563 and 5D01.fsa_assembly.RAST.CDS.564 and 5D01.fsa_assembly.RAST.CDS.565) or 5D01.fsa_assembly.RAST.CDS.564 or 5D01.fsa_assembly.RAST.CDS.1745 or 5D01.fsa_assembly.RAST.CDS.1746 or 5D01.fsa_assembly.RAST.CDS.1744)
- ATP [cytosol_0] + H2O [cytosol_0] + fe3 [extracellular space] → H plus [cytosol_0] + ADP [cytosol_0] + Phosphate [cytosol_0] + fe3 [cytosol_0]. ATP phosphohydrolase ferric ion transporting, no gene assigned. PROTEIN_ASSOCIATION:5D01.fsa_assembly.RAST.CDS.1768
- ATP [cytosol_0] + H2O [cytosol_0] + L Proline [extracellular space] → H plus [cytosol_0] + ADP [cytosol_0] + Phosphate [cytosol_0] + L Proline [cytosol_0]. nonpolar amino acid transporting ATPase, no gene assigned. PROTEIN_ASSOCIATION:(5D01.fsa_assembly.RAST.CDS.1745 or 5D01.fsa_assembly.RAST.CDS.1746 or 5D01.fsa_assembly.RAST.CDS.1744)
- ATP [cytosol_0] + H2O [cytosol_0] + Phosphonate [extracellular space] → H plus [cytosol_0] + ADP [cytosol_0] + Phosphate [cytosol_0] + Phosphonate [cytosol_0]. phosphonate transporting ATPase, no gene assigned. PROTEIN_ASSOCIATION:(5D01.fsa_assembly.RAST.CDS.3330 or 5D01.fsa_assembly.RAST.CDS.3331 or 5D01.fsa_assembly.RAST.CDS.3328 or 5D01.fsa_assembly.RAST.CDS.3329)
- Co2 plus [cytosol_0] ⇌ Co2 plus [extracellular space]. cobalt Co plus 2 transport via diffusion extracellular to periplasm, no gene assigned. PROTEIN_ASSOCIATION:5D01.fsa_assembly.RAST.CDS.3234
- ATP [cytosol_0] + H2O [cytosol_0] + ARSENOBETAINE [extracellular space] → H plus [cytosol_0] + ADP [cytosol_0] + Phosphate [cytosol_0] + ARSENOBETAINE [cytosol_0]. arsenobetaine transport in via ABC system, no gene assigned. PROTEIN_ASSOCIATION:(5D01.fsa_assembly.RAST.CDS.565 and 5D01.fsa_assembly.RAST.CDS.564 and 5D01.fsa_assembly.RAST.CDS.563)
- ATP [cytosol_0] + H2O [cytosol_0] + Hg2 plus [cytosol_0] → H plus [cytosol_0] + ADP [cytosol_0] + Phosphate [cytosol_0] + Hg2 plus [extracellular space]. Mercury Hg plus 2 ABC transporter periplasm, no gene assigned. PROTEIN_ASSOCIATION:(5D01.fsa_assembly.RAST.CDS.181 or 5D01.fsa_assembly.RAST.CDS.3938 or 5D01.fsa_assembly.RAST.CDS.4103 or 5D01.fsa_assembly.RAST.CDS.3898 or 5D01.fsa_assembly.RAST.CDS.3867)
- ATP [cytosol_0] + H2O [cytosol_0] + crotonobetaine [extracellular space] → H plus [cytosol_0] + ADP [cytosol_0] + Phosphate [cytosol_0] + crotonobetaine [cytosol_0]. Crotono betaine ABC transport, no gene assigned. PROTEIN_ASSOCIATION:(5D01.fsa_assembly.RAST.CDS.565 and 5D01.fsa_assembly.RAST.CDS.564 and 5D01.fsa_assembly.RAST.CDS.563)
- ATP [cytosol_0] + H2O [cytosol_0] + L Isoleucine [extracellular space] → H plus [cytosol_0] + ADP [cytosol_0] + Phosphate [cytosol_0] + L Isoleucine [cytosol_0]. nonpolar amino acid transporting ATPase, no gene assigned. PROTEIN_ASSOCIATION:(5D01.fsa_assembly.RAST.CDS.465 or 5D01.fsa_assembly.RAST.CDS.3204 or 5D01.fsa_assembly.RAST.CDS.3205 or 5D01.fsa_assembly.RAST.CDS.2913 or 5D01.fsa_assembly.RAST.CDS.2909 or (5D01.fsa_assembly.RAST.CDS.1487 or 5D01.fsa_assembly.RAST.CDS.462 or 5D01.fsa_assembly.RAST.CDS.3275) or (5D01.fsa_assembly.RAST.CDS.3202 or 5D01.fsa_assembly.RAST.CDS.1739 or 5D01.fsa_assembly.RAST.CDS.4252 or 5D01.fsa_assembly.RAST.CDS.1484 or 5D01.fsa_assembly.RAST.CDS.3273) or (5D01.fsa_assembly.RAST.CDS.463 or 5D01.fsa_assembly.RAST.CDS.3276 or 5D01.fsa_assembly.RAST.CDS.1486 or 5D01.fsa_assembly

Subsystem: Transport